Cardiolipin Biosynthesis CL(i-13:0/i-14:0/a-25:0/a-17:0) (SMP0057633, PW058558)

Organism: Homo sapiens
Category: Disease

Description
Cardiolipin (CL) is an important component of the inner mitochondrial membrane where it constitutes about 20% of the total lipid composition. It is essential for the optimal function of numerous enzymes that are involved in mitochondrial energy metabolism. (Wikipedia) Cardiolipin biosynthesis occurs mainly in the mitochondria, but there also exists an alternative synthesis route for CDP-diacylglycerol that takes place in the endoplasmic reticulum. This second route may supplement this pathway. All membrane-localized enzymes are coloured dark green in the image. First, dihydroxyacetone phosphate (or glycerone phosphate) from glycolysis is used by the cytosolic enzyme glycerol-3-phosphate dehydrogenase [NAD(+)] to synthesize sn-glycerol 3-phosphate. Second, the mitochondrial outer membrane enzyme glycerol-3-phosphate acyltransferase esterifies an acyl-group to the sn-1 position of sn-glycerol 3-phosphate to form 1-acyl-sn-glycerol 3-phosphate (lysophosphatidic acid or LPA). Third, the enzyme 1-acyl-sn-glycerol-3-phosphate acyltransferase converts LPA into phosphatidic acid (PA or 1,2-diacyl-sn-glycerol 3-phosphate) by esterifying an acyl-group to the sn-2 position of the glycerol backbone. PA is then transferred to the inner mitochondrial membrane to continue cardiolipin synthesis. Fourth, magnesium-dependent phosphatidate cytidylyltransferase catalyzes the conversion of PA into CDP-diacylglycerol. Fifth, CDP-diacylglycerol--glycerol-3-phosphate 3-phosphatidyltransferase synthesizes phosphatidylglycerophosphate (PGP). Sixth, phosphatidylglycerophosphatase and protein-tyrosine phosphatase dephosphorylates PGP to form phosphatidylglycerol (PG). Last, cardiolipin synthase catalyzes the synthesis of cardiolipin by transferring a phosphatidyl group from a second CDP-diacylglycerol to PG. It requires a divalent metal cation cofactor. Newly synthesized cardiolipins undergo remodeling, a process carried out by the enzyme tafazzin. A mutated tafazzin gene disrupts this post-synthetic remodeling and causes Barth syndrome (BTHS), an X-linked human disease (PMID: 16973164). BTHS patients seem to lack acyl specificity and consequently, many potential cardiolipin species can exist (PMID: 16226238).

Reactions and transport
1. NADH + Dihydroxyacetone phosphate + Hydrogen Ion => NAD + Glycerol 3-phosphate; catalysed by Glycerol-3-phosphate dehydrogenase [NAD(+)], cytoplasmic (GPD1)
2. Isotridecanoyl-CoA + Glycerol 3-phosphate => Coenzyme A + LPA(i-13:0/0:0); catalysed by Glycerol-3-phosphate acyltransferase 1, mitochondrial (GPAM)
3. LPA(i-13:0/0:0) + Isotetradecanoyl-CoA => Coenzyme A + PA(i-13:0/i-14:0); catalysed by 1-acyl-sn-glycerol-3-phosphate acyltransferase epsilon (AGPAT5)
4. Cytidine triphosphate + PA(i-13:0/i-14:0) => CDP-DG(i-13:0/i-14:0) + Pyrophosphate; catalysed by Phosphatidate cytidylyltransferase 2 (CDS2); EC 2.7.7.41
5. CDP-DG(i-13:0/i-14:0) + Glycerol 3-phosphate => Cytidine monophosphate + PGP(i-13:0/i-14:0); catalysed by CDP-diacylglycerol--glycerol-3-phosphate 3-phosphatidyltransferase, mitochondrial (PGS1); EC 2.7.8.5
6. Water + PGP(i-13:0/i-14:0) => Phosphate + PG(i-13:0/i-14:0); catalysed by Phosphatidylglycerophosphatase and protein-tyrosine phosphatase 1 (PTPMT1)
7. CDP-DG(a-25:0/a-17:0) + PG(i-13:0/i-14:0) => Cytidine monophosphate + CL(i-13:0/i-14:0/a-25:0/a-17:0); catalysed by Cardiolipin synthase (CRLS1)

Linked pathways
Glycolysis via Dihydroxyacetone phosphate

Proteins
Phosphatidate cytidylyltransferase 2 (CDS2, O95674); Cardiolipin synthase (CRLS1, Q9UJA2); CDP-diacylglycerol--glycerol-3-phosphate 3-phosphatidyltransferase, mitochondrial (PGS1, Q32NB8); Glycerol-3-phosphate acyltransferase 1, mitochondrial (GPAM, Q9HCL2); Glycerol-3-phosphate dehydrogenase [NAD(+)], cytoplasmic (GPD1, P21695); Phosphatidylglycerophosphatase and protein-tyrosine phosphatase 1 (PTPMT1, Q8WUK0); 1-acyl-sn-glycerol-3-phosphate acyltransferase epsilon (AGPAT5, Q9NUQ2)

Metabolites
CDP-DG(a-25:0/a-17:0); CDP-DG(i-13:0/i-14:0); CL(i-13:0/i-14:0/a-25:0/a-17:0); Coenzyme A; Cytidine monophosphate; Cytidine triphosphate; Dihydroxyacetone phosphate; Glycerol 3-phosphate; Hydrogen Ion; Isotetradecanoyl-CoA; Isotridecanoyl-CoA; LPA(i-13:0/0:0); NAD; NADH; PA(i-13:0/i-14:0); PG(i-13:0/i-14:0); PGP(i-13:0/i-14:0); Phosphate; Pyrophosphate; Water

References
PMID 16678169, PMID 21173190, PMID 22409430, PMID 18238778, PMID 16460752, PMID 24549054, PMID 7772607, PMID 14702039, PMID 17974005